Bile acid biosynthesis in Homo sapiens (part 1 of 2)
Subsystem of blankName (QuantitativeBiology/ai-hackathon-humangem), a genome-scale metabolic model of Homo sapiens. It holds 256 reactions and 94 genes.

1. cholesterol,NADPH-hemoprotein reductase:oxygen oxidoreductase (7alpha-hydroxylating) (MAR01581), EC 1.14.13.17
   cholesterol + H+ + NADPH + O2 => 7alpha-hydroxycholesterol + H2O + NADP+  (endoplasmic reticulum)
   Genes: CYP7A1
   Evidence: PMID 1591235, 2106520, 7288293

2. 7alpha-Hydroxycholesterol:NAD+ 3-oxidoreductase (MAR01584), EC 1.1.1.181
   7alpha-hydroxycholesterol + NAD+ => 7alpha-hydroxycholest-4-en-3-one + H+ + NADH  (endoplasmic reticulum)
   Genes: HSD3B7

3. 7alpha-hydroxycholest-4-en-3-one,[reduced NADPH---hemoprotein reductase]:oxygen oxidoreductase (12alpha-hydroxylating) (MAR01589), EC 1.14.13.95
   7alpha-hydroxycholest-4-en-3-one + H+ + NADPH + O2 => 7alpha,12alpha-dihydroxycholest-4-en-3-one + H2O + NADP+  (endoplasmic reticulum)
   Genes: CYP8B1
   Evidence: PMID 1591235, 6806291

4. MAR01590, EC 1.14.13.95
   7alpha-hydroxycholest-4-en-3-one + H+ + NADH + O2 => 7alpha,12alpha-dihydroxycholest-4-en-3-one + H2O + NAD+  (endoplasmic reticulum)
   Genes: CYP8B1

5. Cholest-5-Ene-3Beta, 7Alpha-Diol:NAD+ 3-Oxidoreductase Bile Acid Biosynthesis (MAR02184), EC 1.1.1.181
   25-hydroxycholesterol + NADP+ <=> 7alpha-hydroxycholest-4-en-3-one + H+ + NADPH  (endoplasmic reticulum)
   Genes: HSD3B7
   Evidence: PMID 12679481

6. Cholest-5-ene-3beta,7alpha-diol:NAD+ 3-oxidoreductase (MAR01585), EC 1.1.1.181
   7alpha-hydroxycholesterol + NADP+ => 7alpha-hydroxycholest-4-en-3-one + H+ + NADPH  (endoplasmic reticulum)
   Genes: HSD3B7
   Evidence: PMID 12679481

7. 7alpha-Hydroxy-5beta-cholestan-3-one:NADP+ delta4-oxidoreductase (MAR01595), EC 1.3.1.3, 1.3.99.6
   7alpha,12alpha-dihydroxycholest-4-en-3-one + H+ + NADPH => 7alpha,12alpha-dihydroxy-5beta-cholestan-3-one + NADP+  (cytosol)
   Genes: AKR1D1
   Evidence: PMID 7508385

8. 3alpha,7alpha,12alpha-Trihydroxy-5beta-cholestane:NAD+ oxidoreductase (B-specific) (MAR01598), EC 1.1.1.50
   7alpha,12alpha-dihydroxy-5beta-cholestan-3-one + H+ + NADH => 5beta-cholestan-3alpha,7alpha,12alpha-triol + NAD+  (cytosol)
   Genes: AKR1C4
   Evidence: PMID 1591235, 3459552

9. MAR01604, EC 1.14.13.15
   5beta-cholestan-3alpha,7alpha,12alpha-triol + H+ + NADPH + O2 => 5beta-cholestane-3alpha,7alpha,12alpha,26-tetrol + H2O + NADP+  (cytosol)
   Genes: CYP27A1
   Evidence: PMID 1591235, 271969, 4026854, 7077149

10. MAR01608, EC 1.14.13.15
   5beta-cholestane-3alpha,7alpha,12alpha,26-tetrol + NAD+ => 3alpha,7alpha,12alpha-trihydroxy-5beta-cholestan-26-al + H+ + NADH  (cytosol)
   Genes: CYP27A1
   Evidence: PMID 1591235, 6338006

11. 3alpha,7alpha,12alpha-Trihydroxy-5beta-cholestan-26-al:NAD+ 26-oxidoreductase (MAR01611), EC 1.14.13.15
   3alpha,7alpha,12alpha-trihydroxy-5beta-cholestan-26-al + H2O + NAD+ => 3alpha,7alpha,12alpha-trihydroxy-5beta-cholestanate + 2 H+ + NADH  (cytosol)
   Genes: CYP27A1
   Evidence: PMID 1591235, 5723340, 5914340

12. 3alpha,7alpha,12alpha-trihydroxy-5beta-cholestanoate:CoA ligase (AMP-forming) (MAR01627), EC 6.2.1.7
   3alpha,7alpha,12alpha-trihydroxy-5beta-cholestanate + ATP + CoA => 25(R)THCA-CoA + AMP + PPi  (cytosol)
   Genes: SLC27A5 or SLC27A2
   Evidence: PMID 10479480, 10749848, 11980911

13. MAR03210
   H2O + NADP+ + 3alpha,7alpha,12alpha-trihydroxy-5beta-cholestan-27-al <=> 3alpha,7alpha,12alpha-trihydroxy-5beta-cholestanate + 2 H+ + NADPH  (cytosol)
   Evidence: PMID 9210654, 9660774

14. Aldehyde Dehydrogenase (NAD+) (MAR03815), EC 1.2.1.3
   3alpha,7alpha,12alpha-trihydroxy-5beta-cholestanate + 2 H+ + NADH <=> H2O + NAD+ + 3alpha,7alpha,12alpha-trihydroxy-5beta-cholestan-27-al  (cytosol)
   Genes: ALDH3A1 or ALDH9A1
   Evidence: PMID 1591235

15. MAR03774
   5beta-cholestane-3alpha,7alpha,12alpha,27,27-pentaol <=> H2O + 3alpha,7alpha,12alpha-trihydroxy-5beta-cholestan-27-al  (cytosol)
   Evidence: PMID 9210654, 9660774

16. MAR01803, EC 1.14.13.15
   3alpha,7alpha,12alpha-trihydroxy-5beta-cholestan-26-al + H+ + NADH <=> 5beta-cholestane-3alpha,7alpha,12alpha,27-tetraol + NAD+  (cytosol)
   Genes: CYP27A1
   Evidence: PMID 9660774

17. MAR01804, EC 1.14.13.-
   5beta-cholestane-3alpha,7alpha,12alpha,27-tetraol + H+ + NADPH + O2 => 5beta-cholestane-3alpha,7alpha,12alpha,27,27-pentaol + H2O + NADP+  (cytosol)
   Genes: CYP2E1 or CYP27A1
   Evidence: PMID 9210654, 9660774

18. MAR03766
   5beta-cholestane-3alpha,7alpha,12alpha,26-tetrol + H+ + NADPH + O2 => 5beta-cholestane-3alpha,7alpha,12alpha,27,27-pentaol + H2O + NADP+  (cytosol)
   Evidence: PMID 9210654, 9660774

19. Quinine 3-Monooxygenase (MAR02887), EC 1.14.13.67
   5beta-cholestan-3alpha,7alpha,12alpha-triol + H+ + NADPH + O2 => H2O + NADP+ + 5beta-cholestane-3alpha,7alpha,12alpha,25-tetrol  (cytosol)
   Evidence: PMID 10706592, 11454857, 9931427

20. Quinine 3-Monooxygenase (MAR02893), EC 1.14.13.67
   H+ + NADPH + O2 + 5beta-cholestane-3alpha,7alpha,12alpha,25-tetrol => H2O + NADP+ + 5beta-cholestane-3alpha,7alpha,12alpha,23,25-pentol  (cytosol)
   Evidence: PMID 10706592, 11454857, 9931427

21. Quinine 3-Monooxygenase (MAR02933), EC 1.14.13.67
   H+ + NADPH + O2 + 5beta-cholestane-3alpha,7alpha,12alpha,25-tetrol => H2O + NADP+ + 5beta-cholestane-3alpha,7alpha,12alpha,24r,25-pentol  (cytosol)
   Evidence: PMID 10706592, 11454857, 9931427

22. Quinine 3-Monooxygenase (MAR02934), EC 1.14.13.67
   H+ + NADPH + O2 + 5beta-cholestane-3alpha,7alpha,12alpha,25-tetrol => H2O + NADP+ + 5beta-cholestane-3alpha,7alpha,12alpha,25,27-pentol  (cytosol)
   Evidence: PMID 10706592, 11454857, 9931427

23. 3alpha,7alpha,12alpha-Trihydroxy-5beta-cholestane:NADP+ oxidoreductase (B-specific) (MAR01599), EC 1.1.1.50, 1.1.1.213
   7alpha,12alpha-dihydroxy-5beta-cholestan-3-one + H+ + NADPH => 5beta-cholestan-3alpha,7alpha,12alpha-triol + NADP+  (cytosol)
   Genes: AKR1C2 or AKR1C1 or AKR1C3 or AKR1C4
   Evidence: PMID 1591235, 3459552

24. MAR01605, EC 1.14.13.15
   5beta-cholestan-3alpha,7alpha,12alpha-triol + H+ + NADPH + O2 => 5beta-cholestane-3alpha,7alpha,12alpha,26-tetrol + H2O + NADP+  (mitochondria)
   Genes: CYP27A1
   Evidence: PMID 1708392, 2019602, 9660774

25. MAR01609, EC 1.14.13.15
   5beta-cholestane-3alpha,7alpha,12alpha,26-tetrol + NAD+ => 3alpha,7alpha,12alpha-trihydroxy-5beta-cholestan-26-al + H+ + NADH  (mitochondria)
   Genes: CYP27A1

26. MAR01613, EC 1.14.13.15
   3alpha,7alpha,12alpha-trihydroxy-5beta-cholestan-26-al + NADH + O2 => 3alpha,7alpha,12alpha-trihydroxy-5beta-cholestanate + H2O + NAD+  (mitochondria)
   Genes: CYP27A1

27. MAR03214
   3alpha,7alpha,12alpha-trihydroxy-5beta-cholestan-27-al + H2O + NADP+ <=> 3alpha,7alpha,12alpha-trihydroxy-5beta-cholestanate + 2 H+ + NADPH  (mitochondria)
   Genes: CYP27A1
   Evidence: PMID 9210654, 9660774

28. Aldehyde Dehydrogenase (NAD+) (MAR03817), EC 1.2.1.3
   3alpha,7alpha,12alpha-trihydroxy-5beta-cholestanate + 2 H+ + NADH => 3alpha,7alpha,12alpha-trihydroxy-5beta-cholestan-27-al + H2O + NAD+  (mitochondria)
   Genes: ALDH2 or ALDH1B1 or ALDH7A1
   Evidence: PMID 1591235

29. MAR01806, EC 1.14.13.15
   3alpha,7alpha,12alpha-trihydroxy-5beta-cholestan-27-al + H+ + NADH <=> 5beta-cholestane-3alpha,7alpha,12alpha,27-tetraol + NAD+  (mitochondria)
   Genes: CYP27A1
   Evidence: PMID 9660774

30. MAR01802, EC 1.14.13.-
   5beta-cholestan-3alpha,7alpha,12alpha-triol + H+ + NADPH + O2 <=> 5beta-cholestane-3alpha,7alpha,12alpha,27-tetraol + H2O + NADP+  (mitochondria)
   Genes: CYP2E1 or CYP27A1
   Evidence: PMID 9660774, 9660774, 9210654

31. MAR01805, EC 1.14.13.-
   5beta-cholestane-3alpha,7alpha,12alpha,27-tetraol + H+ + NADPH + O2 => 5beta-cholestane-3alpha,7alpha,12alpha,27,27-pentaol + H2O + NADP+  (mitochondria)
   Genes: CYP2E1 or CYP27A1
   Evidence: PMID 9210654, 9660774

32. MAR01807, EC 1.14.13.15
   3alpha,7alpha,12alpha-trihydroxy-5beta-cholestan-27-al + H2O <=> 5beta-cholestane-3alpha,7alpha,12alpha,27,27-pentaol  (mitochondria)
   Genes: CYP27A1
   Evidence: PMID 9210654, 9660774

33. MAR03209, EC 1.14.13.67
   5beta-cholestane-3alpha,7alpha,12alpha,26-tetrol + NAD+ <=> 3alpha,7alpha,12alpha-trihydroxy-5beta-cholestan-27-al + H+ + NADH  (mitochondria)
   Genes: CYP27A1
   Evidence: PMID 9660774

34. MAR01614, EC 1.14.13.15
   3alpha,7alpha,12alpha-trihydroxy-5beta-cholestan-26-al + NADPH + O2 => 3alpha,7alpha,12alpha-trihydroxy-5beta-cholestanate + H2O + NADP+  (mitochondria)
   Genes: CYP27A1
   Evidence: PMID 1708392, 9660774

35. MAR01610, EC 1.14.13.15
   5beta-cholestane-3alpha,7alpha,12alpha,26-tetrol + NADP+ => 3alpha,7alpha,12alpha-trihydroxy-5beta-cholestan-26-al + H+ + NADPH  (mitochondria)
   Genes: CYP27A1
   Evidence: PMID 1708392, 9660774

36. MAR03768
   5beta-cholestane-3alpha,7alpha,12alpha,26-tetrol + H+ + NADPH + O2 => 5beta-cholestane-3alpha,7alpha,12alpha,27,27-pentaol + H2O + NADP+  (mitochondria)
   Genes: CYP27A1
   Evidence: PMID 9210654, 9660774

37. 3alpha,7alpha,12alpha-trihydroxy-5beta-cholestanoate:CoA ligase (AMP-forming) (MAR01624), EC 6.2.1.7
   3alpha,7alpha,12alpha-trihydroxy-5beta-cholestanate + ATP + CoA => 25(R)THCA-CoA + AMP + PPi  (endoplasmic reticulum)
   Genes: SLC27A5 or SLC27A2
   Evidence: PMID 10198260, 3183523, 8301225

38. Alpha-Methylacyl Coenzyme A Racemase (MAR00071), EC 5.1.99.4
   25(R)THCA-CoA => 25(S)THCA-CoA  (endoplasmic reticulum)
   Genes: AMACR

39. 3alpha,7alpha,12alpha-trihydroxy-5beta-cholestanoate:CoA ligase (AMP-forming) (MAR01625), EC 6.2.1.7
   3alpha,7alpha,12alpha-trihydroxy-5beta-cholestanate + ATP + CoA => 25(R)THCA-CoA + AMP + PPi  (peroxisome)
   Genes: SLC27A5 or SLC27A2

40. 3alpha,7alpha,12alpha-trihydroxy-5beta-cholestan-26-oyl-CoA 25-epimerase (MAR01632), EC 5.1.99.4
   25(R)THCA-CoA => 25(S)THCA-CoA  (peroxisome)
   Genes: AMACR
   Evidence: PMID 11864182, 11060344, 10709654, 11060344, 11060344

41. MAR01638, EC 1.3.3.6, 1.17.99.-
   25(S)THCA-CoA + FADH2 + O2 => 3alpha,7alpha,12alpha-trihydroxy-5beta-cholest-24-enoyl-CoA + FAD + 2 H2O  (peroxisome)
   Genes: ACOX3 or ACOX1
   Evidence: PMID 11356170, 8943006

42. (24R,25R)-3alpha,7alpha,12alpha,24-tetrahydroxy-5beta-cholestanoyl-CoA hydro-lyase [(24E)-3alpha,7alpha,12alpha-trihydroxy-5beta-cholest-24-enoyl-CoA-forming] (MAR01642), EC 4.2.1.107
   3alpha,7alpha,12alpha-trihydroxy-5beta-cholest-24-enoyl-CoA + H2O => (24R,25R)3alpha,7alpha,12alpha,24-tetrahydroxy-5beta-cholestanoyl-CoA  (peroxisome)
   Genes: ACAA1 and EHHADH and HSD17B4
   Evidence: PMID 8902629, 10709654

43. (24R,25R)-3alpha,7alpha,12alpha,24-tetrahydroxy-5beta-cholestanoyl-CoA:NAD+ oxidoreductase (MAR01646), EC 1.1.1.35, 1.1.1.211
   (24R,25R)3alpha,7alpha,12alpha,24-tetrahydroxy-5beta-cholestanoyl-CoA + NAD+ => 3alpha,7alpha,12alpha-trihydroxy-5beta-24-oxocholestanoyl-CoA + H+ + NADH  (peroxisome)
   Genes: ACAA1 and EHHADH and HSD17B4
   Evidence: PMID 11330072, 10709654

44. 3alpha,7alpha,12alpha-trihydroxy-5beta-cholanoyl-CoA:propanoyl-CoA C-acyltransferase (MAR01652), EC 2.3.1.176, 2.3.1.16
   3alpha,7alpha,12alpha-trihydroxy-5beta-24-oxocholestanoyl-CoA + CoA => choloyl-CoA + propanoyl-CoA  (peroxisome)
   Genes: ACAA1 or SCP2 or MYO5B
   Evidence: PMID 1121274, 11356164, 6378901

45. choloyl-CoA hydrolase (MAR01663), EC 3.1.2.27
   choloyl-CoA + H2O => cholate + CoA + H+  (peroxisome)
   Genes: ACOT8
   Evidence: PMID 11454857, 10944470, 10817395, 11673457

46. Choloyl-CoA:glycine N-choloyltransferase (MAR01667), EC 2.3.1.65
   choloyl-CoA + taurine => CoA + taurocholate  (peroxisome)
   Genes: BAAT
   Evidence: PMID 10884298, 12239217, 12543708, 15026425, 3741411, 6884990

47. Bile Acid Coenzyme A: Amino Acid N-Acyltransferase (MAR00083), EC 2.3.1.65
   choloyl-CoA + glycine => CoA + glycocholate  (peroxisome)
   Genes: BAAT

48. MAR01659
   ATP [cytosol] + choloyl-CoA [cytosol] + H2O [cytosol] => ADP [cytosol] + choloyl-CoA [peroxisome] + H+ [cytosol] + Pi [cytosol]
   Genes: IDH3G or PDZD4 or ABCD1 or SLC6A8 or PNCK or SRPK3 or BCAP31
   Evidence: PMID 18619829, 6469982

49. choloyl-CoA hydrolase (MAR01660), EC 3.1.2.27
   choloyl-CoA + H2O => cholate + CoA + H+  (cytosol)
   Genes: ACOT8
   Evidence: PMID 10884298

50. MAR01830, EC 1.14.13.17
   cholate + H2O + NADP+ => 3alpha,12alpha-dihydroxy-5beta-cholanate + H+ + NADPH + O2  (cytosol)
   Genes: CYP7A1
   Evidence: PMID 12393855, 11344576

51. MAR01832, EC 6.2.1.7
   3alpha,12alpha-dihydroxy-5beta-cholanate + ATP + CoA => AMP + deoxycholoyl-CoA + PPi  (cytosol)
   Genes: SLC27A5 or SLC27A2
   Evidence: PMID 6639941

52. MAR01835, EC 2.3.1.65
   CoA + H+ + taurodeoxycholate <=> deoxycholoyl-CoA + taurine  (cytosol)
   Genes: BAAT
   Evidence: PMID 11980911, 11980911, 10884298

53. MAR10069
   deoxycholoyl-CoA + glycine => CoA + glycodeoxycholate  (cytosol)

54. Glycodeoxycholate amidohydrolase (MAR01834), EC 3.5.1.24
   3alpha,12alpha-dihydroxy-5beta-cholanate + glycine + H+ <=> glycodeoxycholate + H2O  (cytosol)

55. Glycodeoxycholic acid sulfotransferase (MAR12242), EC 2.8.2.14
   glycodeoxycholate + PAPS => H+ + PAP + Glycodeoxycholic acid 3-sulfate  (cytosol)
   Genes: SULT2A1
   Evidence: PMID 16949895, 19131563, 25210150

56. 3'-Phosphoadenylylsulfate:taurolithocholate sulfotransferase (MAR01843), EC 2.8.2.14
   PAPS + taurolithocholate <=> H+ + PAP + sulfotaurolithocholate  (cytosol)
   Genes: SULT2A1

57. Choloyl-CoA:glycine N-choloyltransferase (MAR01668), EC 2.3.1.65
   choloyl-CoA + taurine => CoA + taurocholate  (cytosol)
   Genes: BAAT
   Evidence: PMID 10884298, 12239217, 12543708, 15026425, 3741411, 6884990

58. Taurocholic acid sulfotransferase (MAR12286), EC 2.8.2.14
   PAPS + taurocholate => H+ + PAP + Taurocholic acid 3-sulfate  (cytosol)
   Genes: SULT2A1
   Evidence: PMID 16949895, 19131563, 25210150

59. 3alpha,7alpha-dihydroxy-5beta-cholanoyl-CoA:taurine N-choloyltransferase (MAR01723), EC 2.3.1.65
   chenodeoxycholoyl-CoA + taurine => CoA + taurochenodeoxycholate  (cytosol)
   Genes: BAAT
   Evidence: PMID 12810727, 6884990

60. Taurochenodeoxycholic acid 6alpha-hydroxylase (MAR12289), EC 1.14.13.97
   NADPH + O2 + taurochenodeoxycholate => H2O + NADP+ + Taurohyocholic acid; N-(3alpha,6alpha,7alpha-Trihydroxy-5beta-cholan-24-oyl)taurine  (cytosol)
   Genes: CYP3A4
   Evidence: PMID 10216279, 17263554

61. Taurochenodeoxycholic acid sulfotransferase (MAR12290), EC 2.8.2.14
   PAPS + taurochenodeoxycholate => H+ + PAP + Taurochenodeoxycholic acid 3-sulfate  (cytosol)
   Genes: SULT2A1
   Evidence: PMID 16949895, 19131563, 25210150

62. MAR01841, EC 6.2.1.-, 2.3.1.65
   ATP + lithocholate + taurine => AMP + H+ + PPi + taurolithocholate  (cytosol)
   Genes: BAAT
   Evidence: PMID 11980911, 11980911

63. hypotaurine:NAD+ oxidoreductase (MAR03911), EC 1.8.1.3
   H+ + NADH + taurine => H2O + hypotaurine + NAD+  (cytosol)
   Evidence: PMID 13979247, 16680556, 7295801 Closed in the default model.

64. MAR08759
   2 hypotaurine + O2 => 2 taurine  (cytosol) Closed in the default model.

65. Formation of Tauroursodeoxycholate (MAR10445)
   taurine + Ursodeoxycholyl Coenzyme A => CoA + tauroursodeoxycholate  (cytosol)
   Genes: BAAT
   Evidence: PMID 11344576, 6631218

66. Transport of Bile Acid, Tauroursodeoxycholate, Active Transport (MAR10451)
   ATP [cytosol] + H2O [cytosol] + tauroursodeoxycholate [cytosol] => ADP [cytosol] + H+ [cytosol] + Pi [cytosol] + tauroursodeoxycholate [extracellular]
   Genes: ABCB11 or ABCC3 or ABCC11
   Evidence: PMID 19498215

67. Tauroursodeoxycholic acid sulfotransferase (MAR12299), EC 2.8.2.14
   PAPS + tauroursodeoxycholate => H+ + PAP + Tauroursodeoxycholic acid 3-sulfate  (cytosol)
   Genes: SULT2A1
   Evidence: PMID 16949895, 19131563, 25210150

68. MAR10093
   taurine + alpha-muricholoyl-CoA => CoA + H+ + tauro-alpha-muricholic acid  (cytosol)
   Evidence: PMID 12810727, 6884990

69. MAR10096
   taurine + beta-muricholoyl-CoA => CoA + H+ + tauro-beta-muricholic acid  (cytosol)
   Evidence: PMID 12810727, 6884990

70. MAR10099
   taurine + omega-muricholoyl-CoA => CoA + H+ + tauro-omega-muricholic acid  (cytosol)
   Evidence: PMID 12810727, 6884990

71. MAR10107
   taurine + hyocholoyl-CoA => CoA + H+ + taurohyocholic acid  (cytosol)
   Evidence: PMID 12810727, 6884990

72. MAR10113
   taurine + dehydrocholoyl-CoA => CoA + H+ + taurodehydrocholic acid  (cytosol)
   Evidence: PMID 12810727, 6884990

73. MAR10123
   taurine + hyodeoxycholoyl-CoA => CoA + H+ + tauro-hyodeoxycholic acid  (cytosol)

74. MAR10130
   taurine + ursodeoxycholoyl-CoA => CoA + tauroursodeoxycholate  (cytosol)

75. 3-dehydro-deoxycholic acid formation (MAR12154), EC 1.14.13.97
   3alpha,12alpha-dihydroxy-5beta-cholanate + H+ + NADPH + O2 => 2 H2O + NADP+ + 3-dehydro-Deoxycholate  (cytosol)
   Genes: CYP3A4
   Evidence: PMID 15708356, 17263554

76. UDP-Glucuronosyltransferase (UGT) cytosolic (deoxycholic acid) (MAR12187), EC 2.4.1.17
   3alpha,12alpha-dihydroxy-5beta-cholanate + UDP-glucuronate => UDP + Deoxycholic acid-24glucuronide, CDA-24G  (cytosol)
   Genes: UGT2B7 or UGT2A1
   Evidence: PMID 23756265, 21995321

77. UDP-Glucuronosyltransferase (UGT) cytosolic (deoxycholic acid) (MAR12191), EC 2.4.1.17
   3alpha,12alpha-dihydroxy-5beta-cholanate + UDP-glucuronate => UDP + Deoxycholic acid-3glucuronide, CDA-3G  (cytosol)
   Genes: UGT2B7 or UGT2A1
   Evidence: PMID 23756265, 21995321

78. Deoxycholic acid sulfotransferase (MAR12197), EC 2.8.2.14
   3alpha,12alpha-dihydroxy-5beta-cholanate + PAPS => H+ + PAP + Deoxycholic acid 3-sulfate  (cytosol)
   Genes: SULT2A1
   Evidence: PMID 16949895, 19131563, 25210150

79. 3-dehydrocholic acid formation (MAR12145), EC 1.14.13.97
   cholate + H+ + NADPH + O2 => 2 H2O + NADP+ + 3-Dehydrocholic acid; 3oxo-7alpha,12alpha-Dihydroxy-5beta-cholan-24-oic acid  (cytosol)
   Genes: CYP3A4
   Evidence: PMID 15708356, 17263554

80. UDP-Glucuronosyltransferase (UGT) cytosolic (cholic acid) (MAR12167), EC 2.4.1.17
   cholate + UDP-glucuronate => UDP + Cholic acid-24glucuronide, CA-24G  (cytosol)
   Genes: UGT2A1
   Evidence: PMID 10529008, 8244999, 21995321, 23756265

81. Cholic acid sulfotransferase (MAR12173), EC 2.8.2.14
   cholate + PAPS => H+ + PAP + Cholic acid 3-sulfate  (cytosol)
   Genes: SULT2A1
   Evidence: PMID 16949895, 19131563, 25210150

82. Choloyl-CoA:glycine N-choloyltransferase (MAR01670), EC 2.3.1.65
   choloyl-CoA + glycine => CoA + glycocholate  (cytosol)
   Genes: BAAT
   Evidence: PMID 10884298, 12239217, 12543708, 15026425, 3741411, 6884990

83. Glycocholic acid sulfotransferase (MAR12236), EC 2.8.2.14
   glycocholate + PAPS => H+ + PAP + Glycocholic acid 3-sulfate  (cytosol)
   Genes: SULT2A1
   Evidence: PMID 16949895, 19131563, 25210150

84. MAR01682, EC 1.14.13.15
   5beta-cholestane-3alpha,7alpha-diol + H+ + NADPH + O2 => 5beta-cholestane-3alpha,7alpha,26-triol + H2O + NADP+  (mitochondria)
   Genes: CYP27A1
   Evidence: PMID 1708392, 2019602, 9660774

85. MAR01685, EC 1.14.13.15
   5beta-cholestane-3alpha,7alpha,26-triol + NADP+ => 3alpha,7alpha-dihydroxy-5beta-cholestan-26-al + H+ + NADPH  (mitochondria)
   Genes: CYP27A1
   Evidence: PMID 1708392, 9660774

86. MAR01693, EC 1.14.13.15
   3alpha,7alpha-dihydroxy-5beta-cholestan-26-al + NADPH + O2 => 3alpha,7alpha-dihydroxy-5beta-cholestanate + H2O + NADP+  (mitochondria)
   Genes: CYP27A1
   Evidence: PMID 1708392, 9660774

87. MAR02891, EC 1.14.13.67
   3alpha,7alpha-dihydroxy-5beta-cholestan-26-al + H2O + NADP+ <=> 3alpha,7alpha-dihydroxy-5beta-cholestanate + 2 H+ + NADPH  (mitochondria)
   Genes: CYP27A1
   Evidence: PMID 9660774

88. MAR02885, EC 1.5.3.11
   5beta-cholestane-3alpha,7alpha,26-triol + NAD+ <=> 3alpha,7alpha-dihydroxy-5beta-cholestan-26-al + H+ + NADH  (mitochondria)
   Genes: CYP27A1
   Evidence: PMID 9660774

89. 5-Beta-Cytochrome P450, Family 27, Subfamily A, Polypeptide 1 (MAR01567), EC 1.14.13.15
   5beta-cholestane-3alpha,7alpha,26-triol + H+ + NADPH + O2 => 3alpha,7alpha-dihydroxy-5beta-cholestan-26-al + 2 H2O + NADP+  (mitochondria)
   Genes: CYP27A1

90. MAR01687, EC 1.14.15.15
   5beta-cholestane-3alpha,7alpha-diol + H+ + NADPH + O2 => 5beta-cholestane-3alpha,7alpha,27-triol + H2O + NADP+  (mitochondria)
   Genes: CYP27A1
   Evidence: PMID 11454857

91. MAR01689, EC 1.14.15.15
   5beta-cholestane-3alpha,7alpha,27-triol + NAD+ => 3alpha,7alpha-dihydroxy-5beta-cholestan-27-al + H+ + NADH  (mitochondria)
   Genes: CYP27A1
   Evidence: PMID 9660774

92. MAR01691, EC 1.14.13.15
   3alpha,7alpha-dihydroxy-5beta-cholestan-27-al + H2O + NADP+ => 3alpha,7alpha-dihydroxy-5beta-cholestanate + 2 H+ + NADPH  (mitochondria)
   Genes: CYP27A1
   Evidence: PMID 9660774

93. 3alpha,7alpha-dihydroxy-5beta-cholestanate:CoA ligase (AMP-forming) (MAR01699), EC 6.2.1.28, 6.2.1.7
   3alpha,7alpha-dihydroxy-5beta-cholestanate + ATP + CoA => 25(R)DHCA-CoA + AMP + PPi  (endoplasmic reticulum)
   Genes: SLC27A5 or SLC27A2
   Evidence: PMID 10198260, 12543708, 3183523

94. Alpha-Methylacyl Coenzyme A Racemase (Reductase) (MAR00070), EC 5.1.99.4
   25(R)DHCA-CoA + 0.5 O2 => H2O + 3alpha,7alpha-dihydroxy-5beta-cholest-24-enoyl-CoA  (endoplasmic reticulum)
   Genes: AMACR

95. 3alpha,7alpha-dihydroxy-5beta-cholestanate:CoA ligase (AMP-forming) (MAR01700), EC 6.2.1.28, 6.2.1.7
   3alpha,7alpha-dihydroxy-5beta-cholestanate + ATP + CoA => 25(R)DHCA-CoA + AMP + PPi  (peroxisome)
   Genes: SLC27A5 or SLC27A2
   Evidence: PMID 10198260, 12543708, 3183523

96. 3alpha,7alpha-dihydroxy-5beta-cholestanoyl-CoA 25-epimerase (MAR01703), EC 5.1.99.4
   25(R)DHCA-CoA <=> 25(S)DHCA-CoA  (peroxisome)
   Genes: AMACR
   Evidence: PMID 7649182, 11060344, 10655068

97. MAR01704, EC 1.17.99.3
   25(S)DHCA-CoA + FAD => 3alpha,7alpha-dihydroxy-5beta-cholest-24-enoyl-CoA + FADH2  (peroxisome)
   Genes: ACOX2
   Evidence: PMID 8943006, 8387517

98. (24R,25R)-3alpha,7alpha,24-trihydroxy-5beta-cholestanoyl-CoA hydro-lyase [(24E)-3alpha,7alpha-Dihydroxy-5beta-cholest-24-enoyl-CoA-forming] (MAR01706), EC 4.2.1.107
   3alpha,7alpha-dihydroxy-5beta-cholest-24-enoyl-CoA + H2O => (24R,25R)3alpha,7alpha,24-trihydroxy-5beta-cholestanoyl-CoA  (peroxisome)
   Genes: EHHADH or HSD17B4
   Evidence: PMID 8902629, 19357427

99. (24R,25R)-3alpha,7alpha,24-trihydroxy-5beta-cholestanoyl-CoA:NAD+ oxidoreductase (MAR01708), EC 4.2.1.107
   (24R,25R)3alpha,7alpha,24-trihydroxy-5beta-cholestanoyl-CoA + NAD+ => 3alpha,7alpha-dihydroxy-24-oxo-5beta-cholestanoyl coa + H+ + NADH  (peroxisome)
   Genes: ACAA1 and EHHADH and HSD17B4
   Evidence: PMID 8902629

100. Propanoyl-CoA:acetyl-CoA C-acyltransferase (MAR01710), EC 2.3.1.176, 2.3.1.154
   3alpha,7alpha-dihydroxy-24-oxo-5beta-cholestanoyl coa + CoA => chenodeoxycholoyl-CoA + propanoyl-CoA  (peroxisome)
   Genes: ACAA1 or SCP2 or MYO5B
   Evidence: PMID 1703300, 10706581

101. chenodeoxycholoyl-CoA hydrolase (MAR01716), EC 3.1.2.2
   chenodeoxycholoyl-CoA + H2O => chenodiol + CoA + H+  (peroxisome)
   Genes: ACOT7 or ACOT2 or BAAT or ACOT4 or ACOT1 or ACOT6
   Evidence: PMID 11673457, 11454857, 10944470, 10817395

102. 3alpha,7alpha-dihydroxy-5beta-cholanoyl-CoA:taurine N-choloyltransferase (MAR01720), EC 2.3.1.65
   chenodeoxycholoyl-CoA + taurine => CoA + taurochenodeoxycholate  (peroxisome)
   Genes: BAAT
   Evidence: PMID 12810727, 6884990

103. Bile Acid Coenzyme A: Amino Acid N-Acyltransferase (MAR00085), EC 2.3.1.65
   chenodeoxycholoyl-CoA + glycine => CoA + glycochenodeoxycholate  (peroxisome)
   Genes: BAAT

104. Hydroxysteroid (17-Beta) Dehydrogenase 4 (MAR01456)
   (24R,25R)3alpha,7alpha,24-trihydroxy-5beta-cholestanoyl-CoA + 2 H+ + 2 NADPH + O2 => 3alpha,7alpha-dihydroxy-5beta-cholest-24-enoyl-CoA + 3 H2O + 2 NADP+  (peroxisome)
   Genes: HSD17B4

105. Peroxisomal Thiolase 2 (MAR01711), EC 2.7.7.4
   7 3alpha,7alpha-dihydroxy-5beta-cholest-24-enoyl-CoA + 3 CO2 + 8 CoA + 2 H2O => 8 propanoyl-CoA + 7 Chenodeoxyglycocholoyl Coenzyme A  (peroxisome)
   Genes: SCP2
   Evidence: PMID 1703300

106. Bile Acid Coenzyme A: Amino Acid N-Acyltransferase (MAR00084), EC 2.3.1.65
   glycine + Chenodeoxyglycocholoyl Coenzyme A => CoA + glycochenodeoxycholate  (peroxisome)
   Genes: BAAT

107. Alpha-Methylacyl Coenzyme A Racemase (Reductase) (MAR00069), EC 5.1.99.4
   25(R)DHCA-CoA + 0.5 O2 => 3alpha,7alpha-dihydroxy-5beta-cholest-24-enoyl-CoA + H2O  (peroxisome)
   Genes: AMACR

108. Propionyl Coenzyme A C2-Trimethyltridecanoyltransferase (MAR02953), EC 2.3.1.154
   25(R)DHCA-CoA + CoA + O2 => chenodeoxycholoyl-CoA + H2O + propanoyl-CoA  (peroxisome)
   Genes: SCP2
   Evidence: PMID 10706581

109. chenodeoxycholate:CoA ligase (AMP-forming) (MAR01727), EC 6.2.1.7
   ATP + chenodiol + CoA => AMP + chenodeoxycholoyl-CoA + PPi  (endoplasmic reticulum)
   Genes: SLC27A5 or SLC27A2
   Evidence: PMID 10749848, 10884298, 15026425, 438652, 6173037

110. cholesterol,NADPH-hemoprotein reductase:oxygen oxidoreductase (24-hydroxylating) (MAR01735), EC 1.14.13.98
   cholesterol + H+ + NADPH + O2 => 24-hydroxycholesterol + H2O + NADP+  (cytosol)
   Genes: CYP46A1
   Evidence: PMID 14640697, 10377398

111. MAR01737, EC 1.14.13.99
   24-hydroxycholesterol + H+ + NADPH + O2 => cholest-5-ene-3beta,7alpha,24(S)-triol + H2O + NADP+  (cytosol)
   Genes: CYP39A1
   Evidence: PMID 10748047

112. MAR01738, EC 1.1.1.181
   cholest-5-ene-3beta,7alpha,24(S)-triol + NAD+ => 4-cholesten-7alpha,24(S)-diol-3-one + H+ + NADH  (cytosol)
   Genes: HSD3B7
   Evidence: PMID 12679481, 11067870

113. MAR01739, EC 1.14.13.95
   4-cholesten-7alpha,24(S)-diol-3-one + H+ + NADPH + O2 => 4-cholesten-7alpha,12alpha,24(S)-triol-3-one + H2O + NADP+  (cytosol)
   Genes: CYP8B1
   Evidence: PMID 10051404

114. MAR01740, EC 1.3.1.3
   4-cholesten-7alpha,12alpha,24(S)-triol-3-one + H+ + NADPH => 5beta-cholestan-7alpha,12alpha,24(S)-triol-3-one + NADP+  (cytosol)
   Genes: AKR1D1
   Evidence: PMID 7508385

115. MAR01742, EC 1.1.1.50
   5beta-cholestan-7alpha,12alpha,24(S)-triol-3-one + H+ + NADPH => 5beta-cholestan-3alpha,7alpha,12alpha,24(S)-tetrol + NADP+  (cytosol)
   Genes: AKR1C4
   Evidence: PMID 11158055

116. MAR01741, EC 1.3.1.3
   4-cholesten-7alpha,24(S)-diol-3-one + H+ + NADPH => 5beta-cholestan-7alpha,24(S)-diol-3-one + NADP+  (cytosol)
   Genes: AKR1D1
   Evidence: PMID 7508385

117. MAR01743, EC 1.1.1.50
   5beta-cholestan-7alpha,24(S)-diol-3-one + H+ + NADPH => 5beta-cholestan-3alpha,7alpha,24(S)-triol + NADP+  (cytosol)
   Genes: AKR1C4
   Evidence: PMID 11158055

118. MAR01746, EC 1.14.13.15
   5beta-cholestan-3alpha,7alpha,12alpha,24(S)-tetrol + H+ + NADPH + O2 => 5beta-cholestan-3alpha,7alpha,12alpha,24(S),27-pentol + H2O + NADP+  (mitochondria)
   Genes: CYP27A1
   Evidence: PMID 1708392, 2019602, 9660774

119. MAR01748, EC 1.14.13.15
   5beta-cholestan-3alpha,7alpha,12alpha,24(S),27-pentol + H+ + NADPH + O2 => 3alpha,7alpha,12alpha,24(S)-tetrahydroxy-5beta-cholestan-27-al + 2 H2O + NADP+  (mitochondria)
   Genes: CYP27A1
   Evidence: PMID 1708392, 9660774

120. MAR01750, EC 1.14.13.15
   3alpha,7alpha,12alpha,24(S)-tetrahydroxy-5beta-cholestan-27-al + NADPH + O2 => H2O + NADP+ + tetraHCA  (mitochondria)
   Genes: CYP27A1
   Evidence: PMID 1708392, 9660774

121. MAR01747, EC 1.14.13.15
   5beta-cholestan-3alpha,7alpha,24(S)-triol + H+ + NADPH + O2 => 5beta-cholestan-3alpha,7alpha,24(S),27-tetrol + H2O + NADP+  (mitochondria)
   Genes: CYP27A1
   Evidence: PMID 1708392, 2019602, 9660774

122. MAR01749, EC 1.14.13.15
   5beta-cholestan-3alpha,7alpha,24(S),27-tetrol + H+ + NADPH + O2 => 3alpha,7alpha,24(S)-trihydroxy-5beta-cholestan-27-al + 2 H2O + NADP+  (mitochondria)
   Genes: CYP27A1
   Evidence: PMID 1708392, 9660774

123. MAR01751, EC 1.14.13.15
   3alpha,7alpha,24(S)-trihydroxy-5beta-cholestan-27-al + NADPH + O2 => 3,7,24THCA + H2O + NADP+  (mitochondria)
   Genes: CYP27A1
   Evidence: PMID 1708392, 9660774

124. MAR01754, EC 6.2.1.7
   ATP + CoA + tetraHCA => 25(R)TetraHCA-CoA + AMP + PPi  (cytosol)
   Genes: SLC27A5 or SLC27A2
   Evidence: PMID 10479480, 10749848, 11980911